One subsystem of AGORA2 Pseudomonas aeruginosa PABL056, a genome-scale metabolic model of Pseudomonas aeruginosa PABL056, version 2.01: 14 reactions and 17 genes.
Reactions are grouped by the subsystem they have in other AGORA2 strains.

1. 4-amino-5-hydroxymethyl-2-methylpyrimidine synthetase
   5-amino-1-(5-phospho-D-ribosyl)imidazole + H2O => 4-Amino-5-hydroxymethyl-2-methylpyrimidine + glycolaldehyde + 0.5 O2 + phosphate  (cytoplasm)
   Genes: B476_RS0126825

2. hydroxymethylpyrimidine kinase (ATP), EC 2.7.1.49
   4-Amino-5-hydroxymethyl-2-methylpyrimidine + ATP => 4-Amino-2-methyl-5-phosphomethylpyrimidine + ADP + H+  (cytoplasm)
   Genes: B476_RS0134135

3. phosphomethylpyrimidine kinase, EC 2.7.4.7
   4-Amino-2-methyl-5-phosphomethylpyrimidine + ATP => 2-Methyl-4-amino-5-hydroxymethylpyrimidine diphosphate + ADP  (cytoplasm)
   Genes: 1214916.3.6623_18.peg

4. thiamine-phosphate diphosphorylase, EC 2.5.1.3
   2-Methyl-4-amino-5-hydroxymethylpyrimidine diphosphate + 4-Methyl-5-(2-phosphoethyl)-thiazole + H+ => Diphosphate + Thiamin monophosphate  (cytoplasm)
   Genes: B476_RS0134130

5. thiamine-phosphate kinase, EC 2.7.4.16
   ATP + Thiamin monophosphate => ADP + Thiamine diphosphate  (cytoplasm)

6. Thiamine-phosphate diphosphorylase
   2-Methyl-4-amino-5-hydroxymethylpyrimidine diphosphate + 4-Methyl-5-[2-(phosphonooxy)ethyl]-1,3-thiazole-2-carboxylate + 2 H+ <=> CO2 + Diphosphate + Thiamin monophosphate  (cytoplasm)
   Genes: 1214916.3.6622_5.peg

7. 4-amino-2-methyl-5-phosphomethylpyrimidine synthetase
   5-amino-1-(5-phospho-D-ribosyl)imidazole + H2O + NAD+ => 4-Amino-2-methyl-5-phosphomethylpyrimidine + 2 Formate + 3 H+ + NADH  (cytoplasm)

8. 4-amino-2-methyl-5-phosphomethylpyrimidine synthetase
   5-amino-1-(5-phospho-D-ribosyl)imidazole + S-Adenosyl-L-methionine => 4-Amino-2-methyl-5-phosphomethylpyrimidine + carbon monoxide + 5-Deoxyadenosine + Formate + 2 H+ + L-methionine  (cytoplasm)
   Genes: 1214916.3.5161_16.peg

9. Glycine oxidase, EC 1.4.3.19
   Glycine + O2 => Hydrogen peroxide + Iminoglycine  (cytoplasm)
   Genes: 1214916.3.6765.peg

10. Thiazole synthase
   1-deoxy-D-xylulose 5-phosphate + Iminoglycine + Thiocarboxy-[ThiS protein] <=> 2-[(2R,5Z)-2-Carboxy-4-methylthiazol-5(2H)-ylidene]ethyl phosphate + 2 H2O + H+ + [ThiS protein]  (cytoplasm)
   Genes: 1214916.3.6450.peg

11. Glycine oxidase, EC 1.4.3.19, 1.4.3.3
   Glycine + H2O + O2 => glyoxylate + Hydrogen peroxide + Ammonium  (cytoplasm)
   Genes: WP_023094393.1 or B476_RS0134885

12. tRNA uracil 4-sulfurtransferase
   Adenylyl-[ThiS protein] + S-sulfanylcysteine-[IscS protein] + NADPH <=> AMP + HS-[IscS protein] + NADP+ + Thiocarboxy-[ThiS protein]  (cytoplasm)
   Genes: 1214916.3.1921_21.peg

13. thiazole phosphate synthesis
   ATP + L-cysteine + 1-deoxy-D-xylulose 5-phosphate + L-tyrosine => 4-Hydroxy-benzyl alcohol + 4-Methyl-5-(2-phosphoethyl)-thiazole + L-alanine + AMP + CO2 + H2O + H+ + Diphosphate  (cytoplasm)
   Genes: unknown gene and (WP_003109345.1 or B476_RS0117065 or B476_RS0116805 or B476_RS0109415) and unknown genes and B476_RS0133265 and B476_RS0133270

14. Thiamin Pyrophosphokinase (Ec 2.7.6.2)
   ATP + Thiamin => AMP + H+ + Thiamine diphosphate  (cytoplasm)

Subsystem: Thiamine metabolism